A KEGG organism pathway
Organism: Salinicola sp. JS01 (Prokaryotes > Bacteria > other Gammaproteobacteria > Salinicola)
The steps and any description are KEGG's general ones. This genome's genes are matched to them by orthology.

## Reaction sequence 1
Step 1: Pyruvate => (S)-2-Acetolactate. (S)-2-Acetolactate + CO2 <=> 2 Pyruvate (R00226, EC 2.2.1.6). Catalysed by acetolactate synthase I/II/III large subunit: QO259_12400; acetolactate synthase I/III small subunit: ilvN (QO259_00525).
Step 2: (S)-2-Acetolactate <=> 3-Hydroxy-3-methyl-2-oxobutanoic acid (R05071, EC 1.1.1.86). Catalysed by ketol-acid reductoisomerase: ilvC (QO259_00535).
Step 3: 3-Hydroxy-3-methyl-2-oxobutanoic acid => (R)-2,3-Dihydroxy-3-methylbutanoate. (R)-2,3-Dihydroxy-3-methylbutanoate + NADP+ <=> 3-Hydroxy-3-methyl-2-oxobutanoic acid + NADPH + H+ (R04440, EC 1.1.1.86). Catalysed by ketol-acid reductoisomerase: ilvC.
  Alternative to steps 2-3: (S)-2-Acetolactate => (R)-2,3-Dihydroxy-3-methylbutanoate. (R)-2,3-Dihydroxy-3-methylbutanoate + NADP+ <=> (S)-2-Acetolactate + NADPH + H+ (R04439, EC 1.1.1.86). Catalysed by ketol-acid reductoisomerase: ilvC.
Step 4: (R)-2,3-Dihydroxy-3-methylbutanoate => 3-Methyl-2-oxobutanoic acid. (R)-2,3-Dihydroxy-3-methylbutanoate <=> 3-Methyl-2-oxobutanoic acid + H2O (R04441, EC 4.2.1.9). Catalysed by dihydroxy-acid dehydratase: ilvD (QO259_11960), ilvD (QO259_15400).
Step 5: 3-Methyl-2-oxobutanoic acid <=> L-Valine. L-Valine + 2-Oxoglutarate <=> 3-Methyl-2-oxobutanoic acid + L-Glutamate (R01214, EC 2.6.1.42). Catalysed by branched-chain amino acid aminotransferase: QO259_12770.
Step 6: New starting compound: 2-Oxobutanoate => (S)-2-Aceto-2-hydroxybutanoate. Pyruvate + 2-Oxobutanoate <=> (S)-2-Aceto-2-hydroxybutanoate + CO2 (R08648, EC 2.2.1.6). Catalysed by acetolactate synthase I/II/III large subunit: QO259_12400; acetolactate synthase I/III small subunit: ilvN.
Step 7: (S)-2-Aceto-2-hydroxybutanoate <=> (R)-3-Hydroxy-3-methyl-2-oxopentanoate (R05069, EC 1.1.1.86). Catalysed by ketol-acid reductoisomerase: ilvC.
Step 8: (R)-3-Hydroxy-3-methyl-2-oxopentanoate => (R)-2,3-Dihydroxy-3-methylpentanoate. (R)-2,3-Dihydroxy-3-methylpentanoate + NADP+ <=> (R)-3-Hydroxy-3-methyl-2-oxopentanoate + NADPH + H+ (R05068, EC 1.1.1.86). Catalysed by ketol-acid reductoisomerase: ilvC.
Step 9: (R)-2,3-Dihydroxy-3-methylpentanoate => (S)-3-Methyl-2-oxopentanoic acid. (R)-2,3-Dihydroxy-3-methylpentanoate <=> (S)-3-Methyl-2-oxopentanoic acid + H2O (R05070, EC 4.2.1.9). Catalysed by dihydroxy-acid dehydratase: ilvD.
Step 10: (S)-3-Methyl-2-oxopentanoic acid <=> L-Isoleucine. L-Isoleucine + 2-Oxoglutarate <=> (S)-3-Methyl-2-oxopentanoic acid + L-Glutamate (R02199, EC 2.6.1.42). Catalysed by branched-chain amino acid aminotransferase: QO259_12770.

## Reaction sequence 2
Step 1: L-Aspartate => 4-Phospho-L-aspartate. ATP + L-Aspartate <=> ADP + 4-Phospho-L-aspartate (R00480, EC 2.7.2.4). Catalysed by aspartate kinase: QO259_14070.
Step 2: 4-Phospho-L-aspartate => L-Aspartate 4-semialdehyde. L-Aspartate 4-semialdehyde + Orthophosphate + NADP+ <=> 4-Phospho-L-aspartate + NADPH + H+ (R02291, EC 1.2.1.11). Catalysed by aspartate-semialdehyde dehydrogenase: asd (QO259_10810).
Step 3: L-Aspartate 4-semialdehyde => (2S,4S)-4-Hydroxy-2,3,4,5-tetrahydrodipicolinate. L-Aspartate 4-semialdehyde + Pyruvate <=> (2S,4S)-4-Hydroxy-2,3,4,5-tetrahydrodipicolinate + H2O (R10147, EC 4.3.3.7). Catalysed by 4-hydroxy-tetrahydrodipicolinate synthase: dapA (QO259_15540).
Step 4: (2S,4S)-4-Hydroxy-2,3,4,5-tetrahydrodipicolinate => 2,3,4,5-Tetrahydrodipicolinate. 2,3,4,5-Tetrahydrodipicolinate + NAD+ + H2O <=> (2S,4S)-4-Hydroxy-2,3,4,5-tetrahydrodipicolinate + NADH + H+ (R04198, EC 1.17.1.8). Catalysed by 4-hydroxy-tetrahydrodipicolinate reductase: dapB (QO259_20035). Alternatively: 2,3,4,5-Tetrahydrodipicolinate + NADP+ + H2O <=> (2S,4S)-4-Hydroxy-2,3,4,5-tetrahydrodipicolinate + NADPH + H+ (R04199, EC 1.17.1.8). Catalysed by 4-hydroxy-tetrahydrodipicolinate reductase: dapB.
Step 5: 2,3,4,5-Tetrahydrodipicolinate => N-Succinyl-2-L-amino-6-oxoheptanedioate. Succinyl-CoA + 2,3,4,5-Tetrahydrodipicolinate + H2O <=> CoA + N-Succinyl-2-L-amino-6-oxoheptanedioate (R04365, EC 2.3.1.117). Catalysed by 2,3,4,5-tetrahydropyridine-2,6-dicarboxylate N-succinyltransferase: dapD (QO259_14505).
Step 6: N-Succinyl-2-L-amino-6-oxoheptanedioate => N-Succinyl-LL-2,6-diaminoheptanedioate. N-Succinyl-LL-2,6-diaminoheptanedioate + 2-Oxoglutarate <=> N-Succinyl-2-L-amino-6-oxoheptanedioate + L-Glutamate (R04475, EC 2.6.1.17). Catalysed by acetylornithine/N-succinyldiaminopimelate aminotransferase: QO259_15485.
Step 7: N-Succinyl-LL-2,6-diaminoheptanedioate => LL-2,6-Diaminoheptanedioate. N-Succinyl-LL-2,6-diaminoheptanedioate + H2O <=> Succinate + LL-2,6-Diaminoheptanedioate (R02734, EC 3.5.1.18). Catalysed by succinyl-diaminopimelate desuccinylase: dapE (QO259_14510).
Step 8: LL-2,6-Diaminoheptanedioate <=> meso-2,6-Diaminoheptanedioate (R02735, EC 5.1.1.7). Catalysed by diaminopimelate epimerase: dapF (QO259_19865).
Step 9: meso-2,6-Diaminoheptanedioate => L-Lysine. meso-2,6-Diaminoheptanedioate <=> L-Lysine + CO2 (R00451, EC 4.1.1.20). Catalysed by diaminopimelate decarboxylase: lysA (QO259_19870).

## Reaction sequence 3
Step 1: 5-Phospho-alpha-D-ribose 1-diphosphate => 1-(5-Phospho-D-ribosyl)-ATP. 1-(5-Phospho-D-ribosyl)-ATP + Diphosphate <=> ATP + 5-Phospho-alpha-D-ribose 1-diphosphate (R01071, EC 2.4.2.17). Catalysed by ATP phosphoribosyltransferase: hisG (QO259_06150).
Step 2: 1-(5-Phospho-D-ribosyl)-ATP => Phosphoribosyl-AMP. 1-(5-Phospho-D-ribosyl)-ATP + H2O <=> Phosphoribosyl-AMP + Diphosphate (R04035, EC 3.6.1.31). Catalysed by phosphoribosyl-ATP pyrophosphohydrolase: QO259_14250.
Step 3: Phosphoribosyl-AMP => 5-(5-Phospho-D-ribosylaminoformimino)-1-(5-phosphoribosyl)-imidazole-4-carboxamide. Phosphoribosyl-AMP + H2O <=> 5-(5-Phospho-D-ribosylaminoformimino)-1-(5-phosphoribosyl)-imidazole-4-carboxamide (R04037, EC 3.5.4.19). Catalysed by phosphoribosyl-AMP cyclohydrolase: hisI (QO259_08540).
Step 4: 5-(5-Phospho-D-ribosylaminoformimino)-1-(5-phosphoribosyl)-imidazole-4-carboxamide <=> N-(5'-Phospho-D-1'-ribulosylformimino)-5-amino-1-(5''-phospho-D-ribosyl)-4-imidazolecarboxamide (R04640, EC 5.3.1.16). Catalysed by phosphoribosylformimino-5-aminoimidazole carboxamide ribotide isomerase: hisA (QO259_00635).
Step 5: N-(5'-Phospho-D-1'-ribulosylformimino)-5-amino-1-(5''-phospho-D-ribosyl)-4-imidazolecarboxamide => D-erythro-1-(Imidazol-4-yl)glycerol 3-phosphate. N-(5'-Phospho-D-1'-ribulosylformimino)-5-amino-1-(5''-phospho-D-ribosyl)-4-imidazolecarboxamide + L-Glutamine <=> D-erythro-1-(Imidazol-4-yl)glycerol 3-phosphate + 1-(5'-Phosphoribosyl)-5-amino-4-imidazolecarboxamide + L-Glutamate (R04558, EC 4.3.2.10). Catalysed by imidazole glycerol-phosphate synthase subunit HisF: hisF (QO259_00630); imidazole glycerol-phosphate synthase subunit HisH: hisH (QO259_00640).
Step 6: D-erythro-1-(Imidazol-4-yl)glycerol 3-phosphate => 3-(Imidazol-4-yl)-2-oxopropyl phosphate. D-erythro-1-(Imidazol-4-yl)glycerol 3-phosphate <=> 3-(Imidazol-4-yl)-2-oxopropyl phosphate + H2O (R03457, EC 4.2.1.19). Catalysed by imidazoleglycerol-phosphate dehydratase: hisB (QO259_00645).
Step 7: 3-(Imidazol-4-yl)-2-oxopropyl phosphate => L-Histidinol phosphate. L-Histidinol phosphate + 2-Oxoglutarate <=> 3-(Imidazol-4-yl)-2-oxopropyl phosphate + L-Glutamate (R03243, EC 2.6.1.9). Catalysed by histidinol-phosphate aminotransferase: hisC (QO259_00580), QO259_19640.
Step 8: L-Histidinol phosphate => L-Histidinol. L-Histidinol phosphate + H2O <=> L-Histidinol + Orthophosphate (R03013, EC 3.1.3.15). Catalysed by histidinol-phosphatase: QO259_03055, QO259_04065.
Step 9: L-Histidinol => L-Histidinal. L-Histidinol + NAD+ <=> L-Histidinal + NADH + H+ (R03012, EC 1.1.1.23). Catalysed by histidinol dehydrogenase: hisD (QO259_06155).
Step 10: L-Histidinal => L-Histidine. L-Histidinal + H2O + NAD+ <=> L-Histidine + NADH + H+ (R01163, EC 1.1.1.23). Catalysed by histidinol dehydrogenase: hisD.

## Reaction sequence 4
Step 1: Phosphoenolpyruvate + D-Erythrose 4-phosphate => 2-Dehydro-3-deoxy-D-arabino-heptonate 7-phosphate. Phosphoenolpyruvate + D-Erythrose 4-phosphate + H2O <=> 2-Dehydro-3-deoxy-D-arabino-heptonate 7-phosphate + Orthophosphate (R01826, EC 2.5.1.54). Catalysed by 3-deoxy-7-phosphoheptulonate synthase: QO259_07635, QO259_14350.
Step 2: 2-Dehydro-3-deoxy-D-arabino-heptonate 7-phosphate => 3-Dehydroquinate. 2-Dehydro-3-deoxy-D-arabino-heptonate 7-phosphate <=> 3-Dehydroquinate + Orthophosphate (R03083, EC 4.2.3.4). Catalysed by 3-dehydroquinate synthase: aroB (QO259_14150).
Step 3: 3-Dehydroquinate => 3-Dehydroshikimate. 3-Dehydroquinate <=> 3-Dehydroshikimate + H2O (R03084, EC 4.2.1.10). Catalysed by 3-dehydroquinate dehydratase II: aroQ (QO259_05810).
Step 4: 3-Dehydroshikimate => Shikimate. Shikimate + NADP+ <=> 3-Dehydroshikimate + NADPH + H+ (R02413, EC 1.1.1.25). Catalysed by shikimate dehydrogenase: aroE (QO259_12525).
Step 5: Shikimate => Shikimate 3-phosphate. ATP + Shikimate <=> ADP + Shikimate 3-phosphate (R02412, EC 2.7.1.71). Catalysed by shikimate kinase: aroK (QO259_14155).
Step 6: Shikimate 3-phosphate => 5-O-(1-Carboxyvinyl)-3-phosphoshikimate. Phosphoenolpyruvate + Shikimate 3-phosphate <=> Orthophosphate + 5-O-(1-Carboxyvinyl)-3-phosphoshikimate (R03460, EC 2.5.1.19). Catalysed by cyclohexadieny/prephenate dehydrogenase / 3-phosphoshikimate 1-carboxyvinyltransferase: QO259_06400.
Step 7: 5-O-(1-Carboxyvinyl)-3-phosphoshikimate => Chorismate. 5-O-(1-Carboxyvinyl)-3-phosphoshikimate <=> Chorismate + Orthophosphate (R01714, EC 4.2.3.5). Catalysed by chorismate synthase: aroC (QO259_10840).

## Reaction sequence 5
Step 1: Chorismate => Anthranilate. Chorismate + Ammonia <=> Anthranilate + Pyruvate + H2O (R00985, EC 4.1.3.27). Catalysed by anthranilate synthase component I: trpE (QO259_06955); anthranilate synthase component II: QO259_05315. Alternatively: Chorismate + L-Glutamine <=> Anthranilate + Pyruvate + L-Glutamate (R00986, EC 4.1.3.27). Catalysed by anthranilate synthase component I: trpE; anthranilate synthase component II: QO259_05315.
Step 2: Anthranilate => N-(5-Phospho-D-ribosyl)anthranilate. N-(5-Phospho-D-ribosyl)anthranilate + Diphosphate <=> Anthranilate + 5-Phospho-alpha-D-ribose 1-diphosphate (R01073, EC 2.4.2.18). Catalysed by anthranilate phosphoribosyltransferase: trpD (QO259_05320).
Step 3: N-(5-Phospho-D-ribosyl)anthranilate <=> 1-(2-Carboxyphenylamino)-1-deoxy-D-ribulose 5-phosphate (R03509, EC 5.3.1.24). Catalysed by phosphoribosylanthranilate isomerase: QO259_10785.
Step 4: 1-(2-Carboxyphenylamino)-1-deoxy-D-ribulose 5-phosphate => Indoleglycerol phosphate. 1-(2-Carboxyphenylamino)-1-deoxy-D-ribulose 5-phosphate <=> Indoleglycerol phosphate + CO2 + H2O (R03508, EC 4.1.1.48). Catalysed by indole-3-glycerol phosphate synthase: trpC (QO259_05325).
Step 5: Indoleglycerol phosphate => L-Tryptophan. L-Serine + Indoleglycerol phosphate <=> L-Tryptophan + D-Glyceraldehyde 3-phosphate + H2O (R02722, EC 4.2.1.20). Catalysed by tryptophan synthase alpha chain: trpA (QO259_10775), trpA (QO259_18255); tryptophan synthase beta chain: trpB (QO259_10780), trpB (QO259_18250).

## Reaction sequence 6
Step 1: L-Glutamate => N-Acetyl-L-glutamate. Acetyl-CoA + L-Glutamate <=> CoA + N-Acetyl-L-glutamate (R00259, EC 2.3.1.1). Catalysed by glutamate N-acetyltransferase / amino-acid N-acetyltransferase: argJ (QO259_06315); amino-acid N-acetyltransferase: argA (QO259_13895); N-acetylglutamate synthase: QO259_15025.
Step 2: N-Acetyl-L-glutamate => N-Acetyl-L-glutamate 5-phosphate. ATP + N-Acetyl-L-glutamate <=> ADP + N-Acetyl-L-glutamate 5-phosphate (R02649, EC 2.7.2.8). Catalysed by acetylglutamate kinase: argB (QO259_14730).
Step 3: N-Acetyl-L-glutamate 5-phosphate => N-Acetyl-L-glutamate 5-semialdehyde. N-Acetyl-L-glutamate 5-semialdehyde + Orthophosphate + NADP+ <=> N-Acetyl-L-glutamate 5-phosphate + NADPH + H+ (R03443, EC 1.2.1.38). Catalysed by N-acetyl-gamma-glutamyl-phosphate reductase: argC (QO259_03025).
Step 4: N-Acetyl-L-glutamate 5-semialdehyde => N-Acetylornithine. N-Acetylornithine + 2-Oxoglutarate <=> N-Acetyl-L-glutamate 5-semialdehyde + L-Glutamate (R02283, EC 2.6.1.11). Catalysed by acetylornithine/N-succinyldiaminopimelate aminotransferase: QO259_15485.
Step 5: N-Acetylornithine => L-Ornithine. N-Acetylornithine + H2O <=> Acetate + L-Ornithine (R00669, EC 3.5.1.16). Catalysed by acetylornithine deacetylase: argE (QO259_10195). Alternatively: N-Acetylornithine + L-Glutamate <=> L-Ornithine + N-Acetyl-L-glutamate (R02282, EC 2.3.1.35). Catalysed by glutamate N-acetyltransferase / amino-acid N-acetyltransferase: argJ.

## Reaction sequence 7
Step 1: Glycerone phosphate <=> D-Glyceraldehyde 3-phosphate. D-Glyceraldehyde 3-phosphate <=> Glycerone phosphate (R01015, EC 5.3.1.1). Catalysed by triosephosphate isomerase (TIM): QO259_02035, tpiA (QO259_20080).
Step 2: D-Glyceraldehyde 3-phosphate <=> 3-Phospho-D-glyceroyl phosphate. D-Glyceraldehyde 3-phosphate + Orthophosphate + NAD+ <=> 3-Phospho-D-glyceroyl phosphate + NADH + H+ (R01061, EC 1.2.1.12). Catalysed by glyceraldehyde 3-phosphate dehydrogenase (phosphorylating): gap (QO259_03255), QO259_07350.
Step 3: 3-Phospho-D-glyceroyl phosphate <=> 3-Phospho-D-glycerate. ATP + 3-Phospho-D-glycerate <=> ADP + 3-Phospho-D-glyceroyl phosphate (R01512, EC 2.7.2.3). Catalysed by phosphoglycerate kinase: QO259_01955.
Step 4: 3-Phospho-D-glycerate <=> 2-Phospho-D-glycerate. 2-Phospho-D-glycerate <=> 3-Phospho-D-glycerate (R01518, EC 5.4.2.12). Catalysed by 2,3-bisphosphoglycerate-independent phosphoglycerate mutase: gpmI (QO259_19210).
Step 5: 2-Phospho-D-glycerate <=> Phosphoenolpyruvate. 2-Phospho-D-glycerate <=> Phosphoenolpyruvate + H2O (R00658, EC 4.2.1.11). Catalysed by enolase 1/2/3: eno (QO259_14110).
Step 6: Phosphoenolpyruvate => Pyruvate. ATP + Pyruvate <=> ADP + Phosphoenolpyruvate (R00200, EC 2.7.1.40). Catalysed by pyruvate kinase: pyk (QO259_07310).

## Reaction sequence 8
Step 1: L-Aspartate => 4-Phospho-L-aspartate. Reaction R00480 (QO259_14070), as in step 1 of reaction sequence 2.
Step 2: 4-Phospho-L-aspartate => L-Aspartate 4-semialdehyde. Reaction R02291 (asd), as in step 2 of reaction sequence 2.
Step 3: L-Aspartate 4-semialdehyde => L-Homoserine. L-Homoserine + NAD+ <=> L-Aspartate 4-semialdehyde + NADH + H+ (R01773, EC 1.1.1.3). Catalysed by homoserine dehydrogenase: QO259_02415. Alternatively: L-Homoserine + NADP+ <=> L-Aspartate 4-semialdehyde + NADPH + H+ (R01775, EC 1.1.1.3). Catalysed by homoserine dehydrogenase: QO259_02415.
Step 4: L-Homoserine => O-Phospho-L-homoserine. ATP + L-Homoserine <=> ADP + O-Phospho-L-homoserine (R01771, EC 2.7.1.39). Catalysed by homoserine kinase type II: QO259_01385.
Step 5: O-Phospho-L-homoserine => L-Threonine. O-Phospho-L-homoserine + H2O <=> L-Threonine + Orthophosphate (R01466, EC 4.2.3.1). Catalysed by threonine synthase: thrC (QO259_02420).

## Reaction sequence 9
Step 1: D-Fructose 6-phosphate + D-Glyceraldehyde 3-phosphate <=> D-Erythrose 4-phosphate + D-Xylulose 5-phosphate (R01067, EC 2.2.1.1). Catalysed by transketolase: tkt (QO259_02030), QO259_18650, QO259_18655.
Step 2: D-Erythrose 4-phosphate + D-Fructose 6-phosphate <=> Sedoheptulose 7-phosphate + D-Glyceraldehyde 3-phosphate. Sedoheptulose 7-phosphate + D-Glyceraldehyde 3-phosphate <=> D-Erythrose 4-phosphate + D-Fructose 6-phosphate (R08575, EC 2.2.1.2). Catalysed by transaldolase: tal (QO259_13055).
Step 3: Sedoheptulose 7-phosphate + D-Glyceraldehyde 3-phosphate <=> D-Ribose 5-phosphate + D-Xylulose 5-phosphate (R01641, EC 2.2.1.1). Catalysed by transketolase: tkt, QO259_18650, QO259_18655.
Step 4: D-Xylulose 5-phosphate <=> D-Ribulose 5-phosphate. D-Ribulose 5-phosphate <=> D-Xylulose 5-phosphate (R01529, EC 5.1.3.1). Catalysed by ribulose-phosphate 3-epimerase: rpe (QO259_06915).
Step 5: D-Ribulose 5-phosphate <=> D-Ribose 5-phosphate. D-Ribose 5-phosphate <=> D-Ribulose 5-phosphate (R01056, EC 5.3.1.6). Catalysed by ribose 5-phosphate isomerase A: rpiA (QO259_19145); ribose 5-phosphate isomerase B: rpiB (QO259_02045).

## Reaction sequence 10
Step 1: Oxaloacetate + Acetyl-CoA => Citrate. Citrate + CoA <=> Acetyl-CoA + H2O + Oxaloacetate (R00351, EC 2.3.3.1, 2.3.3.5). Catalysed by citrate synthase: gltA (QO259_11640), QO259_15185; 2-methylcitrate synthase: prpC (QO259_06685).
Step 2: Citrate => Isocitrate. Citrate <=> cis-Aconitate + H2O (R01325, EC 4.2.1.3). Catalysed by aconitate hydratase: acnA (QO259_14550); aconitate hydratase 2 / 2-methylisocitrate dehydratase: acnB (QO259_09345). Then: Isocitrate <=> cis-Aconitate + H2O (R01900, EC 4.2.1.3). Catalysed by aconitate hydratase: acnA; aconitate hydratase 2 / 2-methylisocitrate dehydratase: acnB. Alternatively: Citrate <=> Isocitrate (R01324, EC 4.2.1.3). Catalysed by aconitate hydratase: acnA; aconitate hydratase 2 / 2-methylisocitrate dehydratase: acnB.
Step 3: Isocitrate => 2-Oxoglutarate. Isocitrate + NADP+ <=> Oxalosuccinate + NADPH + H+ (R01899, EC 1.1.1.42). Catalysed by isocitrate dehydrogenase: QO259_04675. Then: Oxalosuccinate <=> 2-Oxoglutarate + CO2 (R00268, EC 1.1.1.42). Catalysed by isocitrate dehydrogenase: QO259_04675. Alternatively: Isocitrate + NADP+ <=> 2-Oxoglutarate + CO2 + NADPH + H+ (R00267, EC 1.1.1.42). Catalysed by isocitrate dehydrogenase: QO259_04675. Alternatively: Isocitrate + NAD+ <=> 2-Oxoglutarate + CO2 + NADH + H+ (R00709, EC 1.1.1.41). Catalysed by isocitrate dehydrogenase (NAD+): QO259_01065, QO259_17550.

## Reaction sequence 11
Step 1: 3-Phospho-D-glycerate <=> 3-Phosphonooxypyruvate. 3-Phospho-D-glycerate + NAD+ <=> 3-Phosphonooxypyruvate + NADH + H+ (R01513, EC 1.1.1.95). Catalysed by D-3-phosphoglycerate dehydrogenase / 2-oxoglutarate reductase: QO259_13025, QO259_15120, serA (QO259_19475).
Step 2: 3-Phosphonooxypyruvate <=> O-Phospho-L-serine. O-Phospho-L-serine + 2-Oxoglutarate <=> 3-Phosphonooxypyruvate + L-Glutamate (R04173, EC 2.6.1.52). Catalysed by phosphoserine aminotransferase: serC (QO259_06390).
Step 3: O-Phospho-L-serine => L-Serine. O-Phospho-L-serine + H2O <=> L-Serine + Orthophosphate (R00582, EC 3.1.3.3). Catalysed by phosphoserine phosphatase: serB (QO259_11925).

## Reaction sequence 12
Step 1: L-Glutamate => L-Glutamyl 5-phosphate. ATP + L-Glutamate <=> ADP + L-Glutamyl 5-phosphate (R00239, EC 2.7.2.11). Catalysed by glutamate 5-kinase: proB (QO259_00410).
Step 2: L-Glutamyl 5-phosphate => L-Glutamate 5-semialdehyde. L-Glutamate 5-semialdehyde + Orthophosphate + NADP+ <=> L-Glutamyl 5-phosphate + NADPH + H+ (R03313, EC 1.2.1.41). Catalysed by glutamate-5-semialdehyde dehydrogenase: QO259_07230.
Step 3: L-Glutamate 5-semialdehyde => (S)-1-Pyrroline-5-carboxylate. L-Glutamate 5-semialdehyde <=> (S)-1-Pyrroline-5-carboxylate + H2O (R03314). Non-enzymatic.
Step 4: (S)-1-Pyrroline-5-carboxylate => L-Proline. L-Proline + NADP+ <=> (S)-1-Pyrroline-5-carboxylate + NADPH + H+ (R01251, EC 1.5.1.2). Catalysed by pyrroline-5-carboxylate reductase: proC (QO259_20205).

## Reaction sequence 13
Step 1: Carbamoyl phosphate + L-Ornithine => L-Citrulline. Carbamoyl phosphate + L-Ornithine <=> Orthophosphate + L-Citrulline (R01398, EC 2.1.3.3). Catalysed by ornithine carbamoyltransferase: argF (QO259_06965).
Step 2: L-Citrulline + L-Aspartate => N-(L-Arginino)succinate. ATP + L-Citrulline + L-Aspartate <=> AMP + Diphosphate + N-(L-Arginino)succinate (R01954, EC 6.3.4.5). Catalysed by argininosuccinate synthase: QO259_06980.
Step 3: N-(L-Arginino)succinate => L-Arginine + Fumarate. N-(L-Arginino)succinate <=> Fumarate + L-Arginine (R01086, EC 4.3.2.1). Catalysed by argininosuccinate lyase: argH (QO259_19880).

## Reaction sequence 14 (genes listed for only part of it)
Step 1: L-Aspartate => 4-Phospho-L-aspartate. Reaction R00480 (QO259_14070), as in step 1 of reaction sequence 2.
Step 2: 4-Phospho-L-aspartate => L-Aspartate 4-semialdehyde. Reaction R02291 (asd), as in step 2 of reaction sequence 2.
Step 3: L-Aspartate 4-semialdehyde => L-Homoserine. Reaction R01773 (QO259_02415), as in step 3 of reaction sequence 8. Alternatively: Reaction R01775 (QO259_02415), as in step 3 of reaction sequence 8.
Step 4: L-Homoserine => O-Succinyl-L-homoserine. Succinyl-CoA + L-Homoserine <=> CoA + O-Succinyl-L-homoserine (R01777, EC 2.3.1.46). Catalysed by homoserine O-acetyltransferase/O-succinyltransferase: QO259_20195.
Step 5: O-Succinyl-L-homoserine => L-Cystathionine. Reaction R03260. No gene is listed for this step.
Step 6: From the product of step 3: L-Homoserine => O-Phospho-L-homoserine. Reaction R01771 (QO259_01385), as in step 4 of reaction sequence 8.
Step 7: O-Phospho-L-homoserine => L-Cystathionine. Reaction R13363. No gene is listed for this step.
Step 8: L-Cystathionine => L-Homocysteine. L-Cystathionine + H2O <=> L-Homocysteine + Ammonia + Pyruvate (R01286, EC 4.4.1.13). Catalysed by cysteine-S-conjugate beta-lyase: QO259_02305.
Step 9: L-Homocysteine => L-Methionine. 5-Methyltetrahydrofolate + L-Homocysteine <=> Tetrahydrofolate + L-Methionine (R00946, EC 2.1.1.13). Catalysed by 5-methyltetrahydrofolate--homocysteine methyltransferase: metH (QO259_08565). Alternatively: 5-Methyltetrahydropteroyltri-L-glutamate + L-Homocysteine <=> Tetrahydropteroyltri-L-glutamate + L-Methionine (R04405, EC 2.1.1.14). Catalysed by 5-methyltetrahydropteroyltriglutamate--homocysteine methyltransferase: QO259_13775, QO259_15395.

## Reaction sequence 15 (genes listed for only part of it)
Step 1: Pyruvate => (R)-2-Methylmalate. Reaction R07399. No gene is listed for this step.
Step 2: (R)-2-Methylmalate => 2-Methylmaleate. (R)-2-Methylmalate <=> 2-Methylmaleate + H2O (R03896, EC 4.2.1.35). Catalysed by 3-isopropylmalate/(R)-2-methylmalate dehydratase large subunit: leuC (QO259_10825); 3-isopropylmalate/(R)-2-methylmalate dehydratase small subunit: leuD (QO259_10820).
Step 3: 2-Methylmaleate => D-erythro-3-Methylmalate. 2-Methylmaleate + H2O <=> D-erythro-3-Methylmalate (R03898, EC 4.2.1.35). Catalysed by 3-isopropylmalate/(R)-2-methylmalate dehydratase large subunit: leuC; 3-isopropylmalate/(R)-2-methylmalate dehydratase small subunit: leuD.
Step 4: D-erythro-3-Methylmalate => 2-Oxobutanoate. 2-Oxobutanoate + CO2 + NADH + H+ <=> D-erythro-3-Methylmalate + NAD+ (R00994, EC 1.1.1.85). Catalysed by 3-isopropylmalate dehydrogenase: leuB (QO259_10815).

## Reaction sequence 16 (genes listed for only part of it)
Step 1: L-Methionine => S-Adenosyl-L-methionine. Orthophosphate + Diphosphate + S-Adenosyl-L-methionine <=> ATP + L-Methionine + H2O (R00177, EC 2.5.1.6). Catalysed by S-adenosylmethionine synthetase: metK (QO259_01045), metK (QO259_02100).
Step 2: S-Adenosyl-L-methionine => S-Adenosyl-L-homocysteine. Reaction R10404. No gene is listed for this step.
Step 3: S-Adenosyl-L-homocysteine => S-Ribosyl-L-homocysteine. S-Adenosyl-L-homocysteine + H2O <=> S-Ribosyl-L-homocysteine + Adenine (R00194, EC 3.2.2.9). Catalysed by adenosylhomocysteine nucleosidase: mtnN (QO259_09310).
Step 4: S-Ribosyl-L-homocysteine => L-Homocysteine. S-Ribosyl-L-homocysteine <=> (S)-4,5-Dihydroxypentane-2,3-dione + L-Homocysteine (R01291, EC 4.4.1.21). Catalysed by S-ribosylhomocysteine lyase: luxS (QO259_07045), QO259_17510.
Step 5: L-Homocysteine => L-Cystathionine. Reaction R10305. No gene is listed for this step.
Step 6: L-Cystathionine => L-Cysteine. Reaction R01001. No gene is listed for this step.

## Reaction sequence 17 (genes listed for only part of it)
Step 1: Chorismate <=> Prephenate (R01715, EC 5.4.99.5). Catalysed by chorismate mutase / prephenate dehydratase: pheA (QO259_06395).
Step 2: Prephenate => L-Arogenate. Reaction R01731. No gene is listed for this step.
Step 3: L-Arogenate => L-Tyrosine. L-Arogenate + NAD+ <=> L-Tyrosine + CO2 + NADH + H+ (R00732, EC 1.3.1.43). Catalysed by cyclohexadieny/prephenate dehydrogenase / 3-phosphoshikimate 1-carboxyvinyltransferase: QO259_06400.

## Further reactions
  N-Acetyl-L-citrulline => L-Citrulline. N-Acetyl-L-citrulline + H2O <=> Acetate + L-Citrulline (R09107, EC 3.5.1.16). Catalysed by acetylornithine deacetylase: argE.
  L-Threonine => 2-Oxobutanoate. L-Threonine <=> 2-Oxobutanoate + Ammonia (R00996, EC 4.3.1.19). Catalysed by threonine dehydratase: eutB (QO259_02925), ilvA (QO259_19150).
  D-Fructose 6-phosphate <=> D-Fructose 1,6-bisphosphate. ATP + D-Fructose 6-phosphate <=> ADP + D-Fructose 1,6-bisphosphate (R00756, EC 2.7.1.11). Catalysed by ATP-dependent phosphofructokinase / diphosphate-dependent phosphofructokinase: QO259_07200.
  D-Fructose 1,6-bisphosphate <=> D-Glyceraldehyde 3-phosphate. D-Fructose 1,6-bisphosphate <=> Glycerone phosphate + D-Glyceraldehyde 3-phosphate (R01068, EC 4.1.2.13). Catalysed by fructose-bisphosphate aldolase, class I: QO259_01980, QO259_02095.
  Prephenate => Phenylpyruvate. Prephenate <=> Phenylpyruvate + H2O + CO2 (R01373, EC 4.2.1.51). Catalysed by chorismate mutase / prephenate dehydratase: pheA.
  Phenylpyruvate => L-Phenylalanine. L-Phenylalanine + 2-Oxoglutarate <=> Phenylpyruvate + L-Glutamate (R00694, EC 2.6.1.1, 2.6.1.9). Catalysed by aspartate aminotransferase: QO259_04245, QO259_13040; aspartate aminotransferase: QO259_10715; histidinol-phosphate aminotransferase: hisC, QO259_19640.
  Prephenate => 3-(4-Hydroxyphenyl)pyruvate. Prephenate + NAD+ <=> 3-(4-Hydroxyphenyl)pyruvate + CO2 + NADH + H+ (R01728, EC 1.3.1.12). Catalysed by cyclohexadieny/prephenate dehydrogenase / 3-phosphoshikimate 1-carboxyvinyltransferase: QO259_06400.
  3-(4-Hydroxyphenyl)pyruvate => L-Tyrosine. L-Tyrosine + 2-Oxoglutarate <=> 3-(4-Hydroxyphenyl)pyruvate + L-Glutamate (R00734, EC 2.6.1.1, 2.6.1.9). Catalysed by aspartate aminotransferase: QO259_04245, QO259_13040; aspartate aminotransferase: QO259_10715; histidinol-phosphate aminotransferase: hisC, QO259_19640.
  L-Arogenate => L-Phenylalanine. L-Arogenate <=> L-Phenylalanine + H2O + CO2 (R00691, EC 4.2.1.51). Catalysed by chorismate mutase / prephenate dehydratase: pheA.
  L-Serine => O-Acetyl-L-serine. L-Serine + Acetyl-CoA <=> O-Acetyl-L-serine + CoA (R00586, EC 2.3.1.30). Catalysed by serine O-acetyltransferase: QO259_11175, QO259_11965.
  D-Ribose 5-phosphate => 5-Phospho-alpha-D-ribose 1-diphosphate. ATP + D-Ribose 5-phosphate <=> AMP + 5-Phospho-alpha-D-ribose 1-diphosphate (R01049, EC 2.7.6.1). Catalysed by ribose-phosphate pyrophosphokinase: QO259_09660.
  L-Aspartate 4-semialdehyde => L-2,4-Diaminobutanoate. L-Glutamate + L-Aspartate 4-semialdehyde <=> 2-Oxoglutarate + L-2,4-Diaminobutanoate (R06977, EC 2.6.1.76). Catalysed by diaminobutyrate-2-oxoglutarate transaminase: ectB (QO259_08500).
  Pyruvate => Oxaloacetate. ATP + Pyruvate + HCO3- <=> ADP + Orthophosphate + Oxaloacetate (R00344, EC 6.4.1.1). Catalysed by pyruvate carboxylase subunit A: QO259_07300; pyruvate carboxylase subunit B: oadA (QO259_07305).
  3-Methyl-2-oxobutanoic acid => alpha-Isopropylmalate. alpha-Isopropylmalate + CoA <=> Acetyl-CoA + 3-Methyl-2-oxobutanoic acid + H2O (R01213, EC 2.3.3.13). Catalysed by 2-isopropylmalate synthase: QO259_11015.
  alpha-Isopropylmalate => (2R,3S)-3-Isopropylmalate. (2R,3S)-3-Isopropylmalate <=> alpha-Isopropylmalate (R10170, EC 4.2.1.33). Catalysed by 3-isopropylmalate/(R)-2-methylmalate dehydratase large subunit: leuC; 3-isopropylmalate/(R)-2-methylmalate dehydratase small subunit: leuD.
  (2R,3S)-3-Isopropylmalate => 4-Methyl-2-oxopentanoate. (2R,3S)-3-Isopropylmalate + NAD+ <=> 4-Methyl-2-oxopentanoate + CO2 + NADH + H+ (R10052, EC 1.1.1.85). Catalysed by 3-isopropylmalate dehydrogenase: leuB.
  L-Aspartate <=> Oxaloacetate. L-Aspartate + 2-Oxoglutarate <=> Oxaloacetate + L-Glutamate (R00355, EC 2.6.1.1). Catalysed by aspartate aminotransferase: QO259_04245, QO259_13040; aspartate aminotransferase: QO259_10715.
  L-Glutamate => L-Glutamine. ATP + L-Glutamate + Ammonia <=> ADP + Orthophosphate + L-Glutamine (R00253, EC 6.3.1.2). Catalysed by glutamine synthetase: glnT (QO259_04610), QO259_07170, QO259_07195, glnA (QO259_15820), QO259_18300.
  L-Glutamine => L-Glutamate. 2 L-Glutamate + NADP+ <=> L-Glutamine + 2-Oxoglutarate + NADPH + H+ (R00114, EC 1.4.1.13). Catalysed by glutamate synthase (NADPH) large chain: gltB (QO259_14145).
  L-Threonine <=> Glycine. L-Threonine <=> Glycine + Acetaldehyde (R00751, EC 4.1.2.48). Catalysed by threonine aldolase: QO259_02520, ltaE (QO259_15255).
  Glycine <=> L-Serine. 5,10-Methylenetetrahydrofolate + Glycine + H2O <=> Tetrahydrofolate + L-Serine (R00945, EC 2.1.2.1). Catalysed by glycine hydroxymethyltransferase: glyA (QO259_03750).
  L-Serine => Pyruvate. L-Serine <=> Pyruvate + Ammonia (R00220, EC 4.3.1.17, 4.3.1.19). Catalysed by L-serine dehydratase: QO259_04150; threonine dehydratase: eutB, ilvA.
  2-Oxoglutarate <=> L-Glutamate. L-Alanine + 2-Oxoglutarate <=> Pyruvate + L-Glutamate (R00258, EC 2.6.1.2). Catalysed by alanine-synthesizing transaminase: QO259_11305.
  (S)-1-Pyrroline-5-carboxylate => L-Proline. L-Proline + NAD+ <=> (S)-1-Pyrroline-5-carboxylate + NADH + H+ (R01248, EC 1.5.1.2). Catalysed by pyrroline-5-carboxylate reductase: proC.
  O-Acetyl-L-serine => S-Sulfo-L-cysteine. O-Acetyl-L-serine + Thiosulfate <=> S-Sulfo-L-cysteine + Acetate (R03132, EC 2.5.1.144). Catalysed by S-sulfo-L-cysteine synthase (O-acetyl-L-serine-dependent): cysM (QO259_07690).
  L-Histidinol => L-Histidine. L-Histidinol + 2 NAD+ + H2O <=> L-Histidine + 2 NADH + 2 H+ (R01158, EC 1.1.1.23). Catalysed by histidinol dehydrogenase: hisD.
  L-Leucine <=> 4-Methyl-2-oxopentanoate. L-Leucine + 2-Oxoglutarate <=> 4-Methyl-2-oxopentanoate + L-Glutamate (R01090, EC 2.6.1.42). Catalysed by branched-chain amino acid aminotransferase: QO259_12770.

The pathway described above: Biosynthesis of amino acids - Salinicola sp. JS01
KEGG pathway sajs01230
Class: Pathway map

## Modules complete in this genome
  Valine/isoleucine biosynthesis, pyruvate => valine / 2-oxobutanoate => isoleucine (M00019)
  Serine biosynthesis, glycerate-3P => serine (M00020)
  Shikimate pathway, phosphoenolpyruvate + erythrose-4P => chorismate (M00022)
  Tryptophan biosynthesis, chorismate => tryptophan (M00023)
  Histidine biosynthesis, PRPP => histidine (M00026)
  Ornithine biosynthesis, glutamate => ornithine (M00028)
  Ectoine biosynthesis, aspartate => ectoine (M00033)
  Citrate cycle, first carbon oxidation, oxaloacetate => 2-oxoglutarate (M00010)
  Glycolysis, core module involving three-carbon compounds (M00002)
  PRPP biosynthesis, ribose-5P => PRPP (M00005)
  Pentose phosphate pathway, non-oxidative phase, fructose-6P => ribose-5P (M00007)
  Proline biosynthesis, glutamate => proline (M00015)
  Lysine biosynthesis, succinyl-DAP pathway, aspartate => lysine (M00016)
  Threonine biosynthesis, aspartate => homoserine => threonine (M00018)
  Isoleucine biosynthesis, threonine => 2-oxobutanoate => isoleucine (M00570)
  Leucine biosynthesis, 2-oxoisovalerate => 2-oxoisocaproate (M00432)
  Arginine biosynthesis, ornithine => arginine (M00844)
